# Amino sugar and nucleotide sugar metabolism - Moraxella sp. DOX410
KEGG pathway mow00520
Organism: Moraxella sp. DOX410 (Prokaryotes > Bacteria > other Gammaproteobacteria > Moraxella)
Projected from a reference pathway through KEGG orthologs, so not all of it need apply to this organism.
Only part of this genome's gene assignments is listed here.
Class: Metabolism > Glycan biosynthesis and metabolism

UDP-MurNAc biosynthesis, Fru-6P => UDP-MurNAc (module M00995, complete in this genome):
Step 1: D-Fructose 6-phosphate => D-Glucosamine 6-phosphate. L-Glutamine + D-Fructose 6-phosphate <=> L-Glutamate + D-Glucosamine 6-phosphate (R00768, EC 2.6.1.16). Catalysed by glutamine---fructose-6-phosphate transaminase (isomerizing): glmS (RNZ41_00860).
Step 2: D-Glucosamine 6-phosphate <=> alpha-D-Glucosamine 1-phosphate. alpha-D-Glucosamine 1-phosphate <=> D-Glucosamine 6-phosphate (R02060, EC 5.4.2.10). Catalysed by phosphoglucosamine mutase: glmM (RNZ41_05930).
Step 3: alpha-D-Glucosamine 1-phosphate => N-Acetyl-alpha-D-glucosamine 1-phosphate. Acetyl-CoA + alpha-D-Glucosamine 1-phosphate <=> CoA + N-Acetyl-alpha-D-glucosamine 1-phosphate (R05332, EC 2.3.1.157). Catalysed by bifunctional UDP-N-acetylglucosamine pyrophosphorylase / glucosamine-1-phosphate N-acetyltransferase: glmU (RNZ41_00840).
Step 4: N-Acetyl-alpha-D-glucosamine 1-phosphate => UDP-N-acetyl-alpha-D-glucosamine. UTP + N-Acetyl-alpha-D-glucosamine 1-phosphate <=> Diphosphate + UDP-N-acetyl-alpha-D-glucosamine (R00416, EC 2.7.7.23). Catalysed by bifunctional UDP-N-acetylglucosamine pyrophosphorylase / glucosamine-1-phosphate N-acetyltransferase: glmU.
Step 5: UDP-N-acetyl-alpha-D-glucosamine => UDP-N-acetyl-3-(1-carboxyvinyl)-D-glucosamine. Phosphoenolpyruvate + UDP-N-acetyl-alpha-D-glucosamine <=> UDP-N-acetyl-3-(1-carboxyvinyl)-D-glucosamine + Orthophosphate (R00660, EC 2.5.1.7). Catalysed by UDP-N-acetylglucosamine 1-carboxyvinyltransferase: murA (RNZ41_02450).
Step 6: UDP-N-acetyl-3-(1-carboxyvinyl)-D-glucosamine => UDP-N-acetylmuramate. UDP-N-acetylmuramate + NAD+ <=> UDP-N-acetyl-3-(1-carboxyvinyl)-D-glucosamine + NADH + H+ (R03191, EC 1.3.1.98). Catalysed by UDP-N-acetylmuramate dehydrogenase: murB (RNZ41_04600). Alternatively: UDP-N-acetylmuramate + NADP+ <=> UDP-N-acetyl-3-(1-carboxyvinyl)-D-glucosamine + NADPH + H+ (R03192, EC 1.3.1.98). Catalysed by UDP-N-acetylmuramate dehydrogenase: murB.

Further reactions:
- D-Mannose 6-phosphate <=> D-Mannose 1-phosphate (R01818, EC 5.4.2.8). Catalysed by phosphomannomutase: RNZ41_00350.
- UDP-glucose <=> UDP-alpha-D-galactose (R00291, EC 5.1.3.2). Catalysed by UDP-glucose 4-epimerase: galE (RNZ41_01235).
- Chitobiose => N-Acetyl-D-glucosamine. Chitobiose + H2O <=> 2 N-Acetyl-D-glucosamine (R00022, EC 3.2.1.52). Catalysed by beta-N-acetylhexosaminidase: nagZ (RNZ41_07995).
- alpha-D-Glucose 6-phosphate <=> beta-D-Fructose 6-phosphate (R02740, EC 5.3.1.9). Catalysed by glucose-6-phosphate isomerase: pgi (RNZ41_01225).
- alpha-D-Glucose 6-phosphate <=> D-Fructose 6-phosphate (R13199, EC 5.3.1.9). Catalysed by glucose-6-phosphate isomerase: pgi.
- D-Glucose 1-phosphate => dTDP-glucose. dTTP + D-Glucose 1-phosphate <=> Diphosphate + dTDP-glucose (R02328, EC 2.7.7.24). Catalysed by glucose-1-phosphate thymidylyltransferase: rfbA (RNZ41_04765).

Modules complete in this genome:
- UDP-GlcNAc biosynthesis, prokaryotes, Fru-6P => UDP-GlcNAc (M00909)
- UDP-MurNAc biosynthesis, Fru-6P => UDP-MurNAc (M00995)
- UDP-Galf biosynthesis, UDP-Glc => UDP-Galf (M01004)
